One subsystem of Path2Models BMID000000141333, a genome-scale metabolic model of Buchnera aphidicola subsp. Schizaphis graminum (strain Sg): 17 reactions and 24 genes.
The model assigns no subsystems; reactions are grouped by the KEGG pathway of their KEGG reaction, so a group may be only a fragment of its pathway. Arrows are two-way because the pipeline did not curate directions.

1. D-fructose-1,6-bisphosphate D-glyceraldehyde-3-phosphate-lyase (glycerone-phosphate-forming), EC 4.1.2.13
   D-fructofuranose 1,6-bisphosphate(4-) <-> D-glyceraldehyde 3-phosphate + glycerone phosphate  (intracellular)
   Genes: fbaA [BUsg436] or MetaCyc_BU451_MONOMER

2. Sedoheptulose-7-phosphate:D-glyceraldehyde-3-phosphate glycolaldehyde transferase, EC 2.2.1.1
   sedoheptulose 7-phosphate(2-) + D-glyceraldehyde 3-phosphate <-> D-xylulose 5-phosphate(2-) + D-ribose 5-phosphate  (intracellular)
   Genes: tkt [BUsg086] or MetaCyc_BU094_MONOMER

3. ATP:D-ribose-5-phosphate diphosphotransferase, EC 2.7.6.1
   H(+) + AMP + 5-phosphoribosyl diphosphate <-> ATP + D-ribose 5-phosphate  (intracellular)
   Genes: BUSG_RS00875 [BUsg163] or MetaCyc_BU169_MONOMER

4. D-Ribose 1,5-phosphomutase, EC 5.4.2.2, 5.4.2.7
   alpha-D-ribose 1-phosphate(2-) <-> D-ribose 5-phosphate  (intracellular)
   Genes: BUSG_RS02745 [BUsg522] or MetaCyc_BU542_MONOMER

5. D-ribose-5-phosphate aldose-ketose-isomerase, EC 5.3.1.20, 5.3.1.6
   D-ribulose 5-phosphate(2-) <-> D-ribose 5-phosphate  (intracellular)
   Genes: rpiA [BUsg397] or MetaCyc_BU411_MONOMER

6. D-Ribulose-5-phosphate 3-epimerase, EC 5.1.3.1
   D-xylulose 5-phosphate(2-) <-> D-ribulose 5-phosphate(2-)  (intracellular)
   Genes: rpe [BUsg518] or MetaCyc_BU537_MONOMER

7. 6-phospho-D-gluconate:NADP+ 2-oxidoreductase (decarboxylating), EC 1.1.1.-, 1.1.1.44
   CO(2) + D-ribulose 5-phosphate(2-) + NADPH <-> 6-phosphonatooxy-D-gluconate + NADP(+)  (intracellular)
   Genes: gnd [BUsg100] or MetaCyc_BU107_MONOMER

8. 6-Phospho-D-glucono-1,5-lactone lactonohydrolase, EC 3.1.1.31
   H2O + 6-O-phosphono-D-glucono-1,5-lactone <-> H(+) + 6-phosphonatooxy-D-gluconate  (intracellular)
   Genes: pgl [BUsg282] or MetaCyc_BU293_MONOMER

9. D-glucose-6-phosphate:NADP+ 1-oxidoreductase, EC 1.1.1.49
   H(+) + 6-O-phosphono-D-glucono-1,5-lactone + NADPH <-> NADP(+) + beta-D-glucose 6-phosphate(2-)  (intracellular)
   Genes: zwf [BUsg312] or MetaCyc_BU320_MONOMER

10. alpha-D-Glucose 6-phosphate ketol-isomerase, EC 5.1.3.15, 5.3.1.9
   alpha-D-glucose 6-phosphate(2-) <-> beta-D-glucose 6-phosphate(2-)  (intracellular)
   Genes: pgi [BUsg553]

11. D-Fructose 6-phosphate:D-glyceraldehyde-3-phosphate glycolaldehyde transferase, EC 2.2.1.1
   D-xylulose 5-phosphate(2-) + D-erythrose 4-phosphate(2-) <-> D-glyceraldehyde 3-phosphate + beta-D-fructofuranose 6-phosphate(2-)  (intracellular)
   Genes: tkt [BUsg086] or MetaCyc_BU094_MONOMER

12. sedoheptulose-7-phosphate:D-glyceraldehyde-3-phosphate glyceronetransferase, EC 2.2.1.2
   D-erythrose 4-phosphate(2-) + beta-D-fructofuranose 6-phosphate(2-) <-> sedoheptulose 7-phosphate(2-) + D-glyceraldehyde 3-phosphate  (intracellular)
   Genes: tal [BUsg085] or MetaCyc_BU093_MONOMER

13. ATP:D-fructose-6-phosphate 1-phosphotransferase, EC 2.7.1.11
   H(+) + D-fructofuranose 1,6-bisphosphate(4-) + ADP <-> ATP + beta-D-fructofuranose 6-phosphate(2-)  (intracellular)
   Genes: pfkA [BUsg295] or MetaCyc_BU305_MONOMER

14. alpha-D-Glucose 6-phosphate ketol-isomerase, EC 5.3.1.9
   beta-D-fructofuranose 6-phosphate(2-) <-> alpha-D-glucose 6-phosphate(2-)  (intracellular)
   Genes: pgi [BUsg553] or MetaCyc_BU573_MONOMER

15. D-Fructose-1,6-bisphosphate 1-phosphohydrolase, EC 3.1.3.11
   H2O + D-fructofuranose 1,6-bisphosphate(4-) <-> beta-D-fructofuranose 6-phosphate(2-) + phosphate  (intracellular)
   Genes: pfkA [BUsg295]

16. ADP:D-fructose-6-phosphate 1-phosphotransferase, EC 2.7.1.146
   H(+) + AMP + D-fructofuranose 1,6-bisphosphate(4-) <-> ADP + beta-D-fructofuranose 6-phosphate(2-)  (intracellular)
   Genes: pfkA [BUsg295]

17. 2-deoxy-D-ribose 1-phosphate 1,5-phosphomutase, EC 5.4.2.7
   2-deoxy-alpha-D-ribose 1-phosphate(2-) <-> 2-deoxy-D-ribofuranose 5-phosphate(2-)  (intracellular)
   Genes: BUSG_RS02745 [BUsg522] or MetaCyc_BU542_MONOMER

Subsystem: Pentose phosphate pathway